Glycerophospholipid metabolism in Klebsiella pneumoniae pneumoniae MGH78578 (part 2 of 2)
Subsystem of AGORA2 Klebsiella pneumoniae pneumoniae MGH78578, a genome-scale metabolic model of Klebsiella pneumoniae pneumoniae MGH78578, version 2.01. It holds 235 reactions and 33 genes.
Reactions are grouped by the subsystem they have in other AGORA2 strains.

115. glycerol-3-phosphate dehydrogenase (ubiquinone-8), EC 1.1.99.5
   Glycerol 3-phosphate + Ubiquinone-8 -> Dihydroxyacetone phosphate + Ubiquinol-8  (cytoplasm)
   Genes: (272620.3.peg.2652 and 272620.3.peg.2653) or 272620.3.peg.3835
   MetaNetX MNXR69074

116. glycerol-3-phosphate dehydrogenase (menaquinone-8), EC 1.1.99.5
   Glycerol 3-phosphate + Menaquinone 8 -> Dihydroxyacetone phosphate + Menaquinol 8  (cytoplasm)
   Genes: (272620.3.peg.2652 and 272620.3.peg.2653) or 272620.3.peg.3835
   MetaNetX MNXR26706

117. glycerol-3-phosphate dehydrogenase (demethylmenaquinone-8), EC 1.1.99.5
   2-Demethylmenaquinone 8 + Glycerol 3-phosphate -> 2-Demethylmenaquinol 8 + Dihydroxyacetone phosphate  (cytoplasm)
   Genes: (272620.3.peg.2652 and 272620.3.peg.2653) or 272620.3.peg.3835
   MetaNetX MNXR69075

118. glycerol 3 phosphate dehydrogenase FAD irreversible
   FAD + Glycerol 3-phosphate -> Dihydroxyacetone phosphate + FADH2  (cytoplasm)
   Genes: (272620.3.peg.2652 and 272620.3.peg.2653) or 272620.3.peg.3835

119. Phosphatidylglycerol synthase (n-C12:0), EC 2.7.8.5
   CDP-1,2-didodecanoylglycerol + Glycerol 3-phosphate -> CMP + H+ + Phosphatidylglycerophosphate (didodecanoyl, n-C12:0)  (cytoplasm)
   Genes: 272620.3.peg.2422
   MetaNetX MNXR69692

120. phosphatidylglycerol phosphate phosphatase (n-C14:0), EC 3.1.3.27
   H2O + Phosphatidylglycerophosphate (didodecanoyl, n-C12:0) -> Phosphatidylglycerol (didodecanoyl, n-C12:0) + phosphate  (cytoplasm)
   Genes: 272620.3.peg.1298 or 272620.3.peg.374
   MetaNetX MNXR69680

121. Phospholipase A1 (phosphatidylglycerol, n-C12:0), EC 3.1.1.32
   H2O + Phosphatidylglycerol (didodecanoyl, n-C12:0) -> 2-Acyl-sn-glycero-3-phosphoglycerol (n-C12:0) + laurate + H+  (cytoplasm)
   Genes: 272620.3.peg.4349
   MetaNetX MNXR94249

122. Lysophospholipase L2 (2-acylglycerophosphoglycerol, n-C12:0), EC 3.1.1.5
   2-Acyl-sn-glycero-3-phosphoglycerol (n-C12:0) + H2O -> laurate + Glycerophosphoglycerol + H+  (cytoplasm)
   Genes: 272620.3.peg.4354
   MetaNetX MNXR94221

123. Glycerophosphodiester phosphodiesterase (Glycerophosphoglycerol), EC 3.1.4.46
   Glycerophosphoglycerol + H2O -> Glycerol 3-phosphate + Glycerol + H+  (cytoplasm)
   Genes: 272620.3.peg.2650 or 272620.3.peg.3851
   MetaNetX MNXR69183

124. Phosphatidylglycerol synthase (n-C14:0), EC 2.7.8.5
   CDP-1,2-ditetradecanoylglycerol + Glycerol 3-phosphate -> CMP + H+ + Phosphatidylglycerophosphate (ditetradecanoyl, n-C14:0)  (cytoplasm)
   Genes: 272620.3.peg.2422
   MetaNetX MNXR69693

125. phosphatidylglycerol phosphate phosphatase (n-C14:0), EC 3.1.3.27
   H2O + Phosphatidylglycerophosphate (ditetradecanoyl, n-C14:0) -> Phosphatidylglycerol (ditetradecanoyl, n-C14:0) + phosphate  (cytoplasm)
   Genes: 272620.3.peg.1298 or 272620.3.peg.374
   MetaNetX MNXR94243

126. Phospholipase A1 (phosphatidylglycerol, n-C14:0), EC 3.1.1.32
   H2O + Phosphatidylglycerol (ditetradecanoyl, n-C14:0) -> 2-Acyl-sn-glycero-3-phosphoglycerol (n-C14:0) + H+ + tetradecanoate (n-C14:0)  (cytoplasm)
   Genes: 272620.3.peg.4349
   MetaNetX MNXR94250

127. Lysophospholipase L2 (2-acylglycerophosphoglycerol, n-C14:0), EC 3.1.1.5
   2-Acyl-sn-glycero-3-phosphoglycerol (n-C14:0) + H2O -> Glycerophosphoglycerol + H+ + tetradecanoate (n-C14:0)  (cytoplasm)
   Genes: 272620.3.peg.4354
   MetaNetX MNXR94222

128. Phospholipase A2 (phosphatidylglycerol, n-C14:0), EC 3.1.1.4
   H2O + Phosphatidylglycerol (ditetradecanoyl, n-C14:0) -> 1-Acyl-sn-glycero-3-phosphoglycerol (n-C14:0) + H+ + tetradecanoate (n-C14:0)  (cytoplasm)
   Genes: 272620.3.peg.4349
   MetaNetX MNXR94261

129. Lysophospholipase L1 (2-acylglycerophosphoglycerol, n-C14:0), EC 3.1.1.5
   1-Acyl-sn-glycero-3-phosphoglycerol (n-C14:0) + H2O -> Glycerophosphoglycerol + H+ + tetradecanoate (n-C14:0)  (cytoplasm)
   Genes: 272620.3.peg.4354
   MetaNetX MNXR94198

130. Phosphatidylglycerol synthase (n-C14:1), EC 2.7.8.5
   CDP-1,2-ditetradec-7-enoylglycerol + Glycerol 3-phosphate -> CMP + H+ + Phosphatidylglycerophosphate (ditetradec-7-enoyl, n-C14:1)  (cytoplasm)
   Genes: 272620.3.peg.2422
   MetaNetX MNXR69694

131. phosphatidylglycerol phosphate phosphatase (n-C14:1), EC 3.1.3.27
   H2O + Phosphatidylglycerophosphate (ditetradec-7-enoyl, n-C14:1) -> Phosphatidylglycerol (ditetradec-7-enoyl, n-C14:1) + phosphate  (cytoplasm)
   Genes: 272620.3.peg.1298 or 272620.3.peg.374
   MetaNetX MNXR94244

132. Phospholipase A1 (phosphatidylglycerol, n-C14:1), EC 3.1.1.32
   H2O + Phosphatidylglycerol (ditetradec-7-enoyl, n-C14:1) -> 2-Acyl-sn-glycero-3-phosphoglycerol (n-C14:1) + H+ + tetradecenoate (n-C14:1)  (cytoplasm)
   Genes: 272620.3.peg.4349
   MetaNetX MNXR94251

133. Lysophospholipase L2 (2-acylglycerophosphoglycerol, n-C14:1), EC 3.1.1.5
   2-Acyl-sn-glycero-3-phosphoglycerol (n-C14:1) + H2O -> Glycerophosphoglycerol + H+ + tetradecenoate (n-C14:1)  (cytoplasm)
   Genes: 272620.3.peg.4354
   MetaNetX MNXR94223

134. Phospholipase A2 (phosphatidylglycerol, n-C14:1), EC 3.1.1.4
   H2O + Phosphatidylglycerol (ditetradec-7-enoyl, n-C14:1) -> 1-Acyl-sn-glycero-3-phosphoglycerol (n-C14:1) + H+ + tetradecenoate (n-C14:1)  (cytoplasm)
   Genes: 272620.3.peg.4349
   MetaNetX MNXR94262

135. Lysophospholipase L1 (2-acylglycerophosphoglycerol, n-C14:1), EC 3.1.1.5
   1-Acyl-sn-glycero-3-phosphoglycerol (n-C14:1) + H2O -> Glycerophosphoglycerol + H+ + tetradecenoate (n-C14:1)  (cytoplasm)
   Genes: 272620.3.peg.4354
   MetaNetX MNXR94199

136. Phosphatidylglycerol synthase (n-C16:0), EC 2.7.8.5
   CDP-1,2-dihexadecanoylglycerol + Glycerol 3-phosphate -> CMP + H+ + Phosphatidylglycerophosphate (dihexadecanoyl, n-C16:0)  (cytoplasm)
   Genes: 272620.3.peg.2422
   MetaNetX MNXR69695

137. phosphatidylglycerol phosphate phosphatase (n-C16:0), EC 3.1.3.27
   H2O + Phosphatidylglycerophosphate (dihexadecanoyl, n-C16:0) -> Phosphatidylglycerol (dihexadecanoyl, n-C16:0) + phosphate  (cytoplasm)
   Genes: 272620.3.peg.1298 or 272620.3.peg.374
   MetaNetX MNXR69683

138. Phospholipase A1 (phosphatidylglycerol, n-C16:0), EC 3.1.1.32
   H2O + Phosphatidylglycerol (dihexadecanoyl, n-C16:0) -> 2-Acyl-sn-glycero-3-phosphoglycerol (n-C16:0) + H+ + Hexadecanoate (n-C16:0)  (cytoplasm)
   Genes: 272620.3.peg.4349
   MetaNetX MNXR94252

139. Lysophospholipase L2 (2-acylglycerophosphoglycerol, n-C16:0), EC 3.1.1.5
   2-Acyl-sn-glycero-3-phosphoglycerol (n-C16:0) + H2O -> Glycerophosphoglycerol + H+ + Hexadecanoate (n-C16:0)  (cytoplasm)
   Genes: 272620.3.peg.4354
   MetaNetX MNXR94224

140. Phospholipase A2 (phosphatidylglycerol, n-C16:0), EC 3.1.1.4
   H2O + Phosphatidylglycerol (dihexadecanoyl, n-C16:0) -> 1-Acyl-sn-glycero-3-phosphoglycerol (n-C16:0) + H+ + Hexadecanoate (n-C16:0)  (cytoplasm)
   Genes: 272620.3.peg.4349
   MetaNetX MNXR94263

141. Lysophospholipase L1 (2-acylglycerophosphoglycerol, n-C16:0), EC 3.1.1.5
   1-Acyl-sn-glycero-3-phosphoglycerol (n-C16:0) + H2O -> Glycerophosphoglycerol + H+ + Hexadecanoate (n-C16:0)  (cytoplasm)
   Genes: 272620.3.peg.4354
   MetaNetX MNXR94200

142. Phosphatidylglycerol synthase (n-C16:1), EC 2.7.8.5
   CDP-1,2-dihexadec-9-enoylglycerol + Glycerol 3-phosphate -> CMP + H+ + Phosphatidylglycerophosphate (dihexadec-9-enoyl, n-C16:1)  (cytoplasm)
   Genes: 272620.3.peg.2422
   MetaNetX MNXR69697

143. phosphatidylglycerol phosphate phosphatase (n-C16:1), EC 3.1.3.27
   H2O + Phosphatidylglycerophosphate (dihexadec-9-enoyl, n-C16:1) -> Phosphatidylglycerol (dihexadec-9-enoyl, n-C16:1) + phosphate  (cytoplasm)
   Genes: 272620.3.peg.1298 or 272620.3.peg.374
   MetaNetX MNXR69685

144. Phospholipase A1 (phosphatidylglycerol, n-C16:1), EC 3.1.1.32
   H2O + Phosphatidylglycerol (dihexadec-9-enoyl, n-C16:1) -> 2-Acyl-sn-glycero-3-phosphoglycerol (n-C16:1) + H+ + Hexadecenoate (n-C16:1)  (cytoplasm)
   Genes: 272620.3.peg.4349
   MetaNetX MNXR94253

145. Lysophospholipase L2 (2-acylglycerophosphoglycerol, n-C16:1), EC 3.1.1.5
   2-Acyl-sn-glycero-3-phosphoglycerol (n-C16:1) + H2O -> Glycerophosphoglycerol + H+ + Hexadecenoate (n-C16:1)  (cytoplasm)
   Genes: 272620.3.peg.4354
   MetaNetX MNXR94225

146. Phospholipase A2 (phosphatidylglycerol, n-C16:1), EC 3.1.1.4
   H2O + Phosphatidylglycerol (dihexadec-9-enoyl, n-C16:1) -> 1-Acyl-sn-glycero-3-phosphoglycerol (n-C16:1) + H+ + Hexadecenoate (n-C16:1)  (cytoplasm)
   Genes: 272620.3.peg.4349
   MetaNetX MNXR94264

147. Lysophospholipase L1 (2-acylglycerophosphoglycerol, n-C16:1), EC 3.1.1.5
   1-Acyl-sn-glycero-3-phosphoglycerol (n-C16:1) + H2O -> Glycerophosphoglycerol + H+ + Hexadecenoate (n-C16:1)  (cytoplasm)
   Genes: 272620.3.peg.4354
   MetaNetX MNXR94201

148. Phosphatidylglycerol synthase (n-C18:0), EC 2.7.8.5
   CDP-1,2-dioctadecanoylglycerol + Glycerol 3-phosphate -> CMP + H+ + Phosphatidylglycerophosphate (dioctadecanoyl, n-C18:0)  (cytoplasm)
   Genes: 272620.3.peg.2422
   MetaNetX MNXR69698

149. phosphatidylglycerol phosphate phosphatase (n-C18:0), EC 3.1.3.27
   H2O + Phosphatidylglycerophosphate (dioctadecanoyl, n-C18:0) -> Phosphatidylglycerol (dioctadecanoyl, n-C18:0) + phosphate  (cytoplasm)
   Genes: 272620.3.peg.1298 or 272620.3.peg.374
   MetaNetX MNXR69686

150. Phospholipase A1 (phosphatidylglycerol, n-C18:0), EC 3.1.1.32
   H2O + Phosphatidylglycerol (dioctadecanoyl, n-C18:0) -> 2-Acyl-sn-glycero-3-phosphoglycerol (n-C18:0) + H+ + octadecanoate (n-C18:0)  (cytoplasm)
   Genes: 272620.3.peg.4349
   MetaNetX MNXR94254

151. Lysophospholipase L2 (2-acylglycerophosphoglycerol, n-C18:0), EC 3.1.1.5
   2-Acyl-sn-glycero-3-phosphoglycerol (n-C18:0) + H2O -> Glycerophosphoglycerol + H+ + octadecanoate (n-C18:0)  (cytoplasm)
   Genes: 272620.3.peg.4354
   MetaNetX MNXR94226

152. Phospholipase A1 (phosphatidylethanolamine, n-C18:0), reversed, EC 3.1.1.32
   2-Acyl-sn-glycero-3-phosphoethanolamine (n-C18:0) + H+ + octadecanoate (n-C18:0) -> H2O + phosphatidylethanolamine (dioctadecanoyl, n-C18:0)  (cytoplasm)
   Genes: 272620.3.peg.4349
   MetaNetX MNXR69733

153. Phospholipase A2 (phosphatidylethanolamine, n-C18:0), EC 3.1.1.4
   H2O + phosphatidylethanolamine (dioctadecanoyl, n-C18:0) -> 1-Acyl-sn-glycero-3-phosphoethanolamine (n-C18:0) + H+ + octadecanoate (n-C18:0)  (cytoplasm)
   Genes: 272620.3.peg.4349
   MetaNetX MNXR80405

154. Lysophospholipase L1 (2-acylglycerophosphoethanolamine, n-C18:0), EC 3.1.1.5
   1-Acyl-sn-glycero-3-phosphoethanolamine (n-C18:0) + H2O -> sn-Glycero-3-phosphoethanolamine + H+ + octadecanoate (n-C18:0)  (cytoplasm)
   Genes: 272620.3.peg.4354
   MetaNetX MNXR80382

155. Glycerophosphodiester phosphodiesterase (Glycerophosphoethanolamine), EC 3.1.4.46
   sn-Glycero-3-phosphoethanolamine + H2O -> Ethanolamine + Glycerol 3-phosphate + H+  (cytoplasm)
   Genes: 272620.3.peg.2650 or 272620.3.peg.3851
   MetaNetX MNXR2803

156. Phosphatidylglycerol synthase (n-C18:1), EC 2.7.8.5
   CDP-1,2-dioctadec-11-enoylglycerol + Glycerol 3-phosphate -> CMP + H+ + Phosphatidylglycerophosphate (dioctadec-11-enoyl, n-C18:1)  (cytoplasm)
   Genes: 272620.3.peg.2422
   MetaNetX MNXR69699

157. phosphatidylglycerol phosphate phosphatase (n-C18:1), EC 3.1.3.27
   H2O + Phosphatidylglycerophosphate (dioctadec-11-enoyl, n-C18:1) -> Phosphatidylglycerol (dioctadec-11-enoyl, n-C18:1) + phosphate  (cytoplasm)
   Genes: 272620.3.peg.1298 or 272620.3.peg.374
   MetaNetX MNXR69687

158. Phospholipase A1 (phosphatidylglycerol, n-C18:1), EC 3.1.1.32
   H2O + Phosphatidylglycerol (dioctadec-11-enoyl, n-C18:1) -> 2-Acyl-sn-glycero-3-phosphoglycerol (n-C18:1) + H+ + octadecenoate (n-C18:1)  (cytoplasm)
   Genes: 272620.3.peg.4349
   MetaNetX MNXR94255

159. Lysophospholipase L2 (2-acylglycerophosphoglycerol, n-C18:1), EC 3.1.1.5
   2-Acyl-sn-glycero-3-phosphoglycerol (n-C18:1) + H2O -> Glycerophosphoglycerol + H+ + octadecenoate (n-C18:1)  (cytoplasm)
   Genes: 272620.3.peg.4354
   MetaNetX MNXR94227

160. Phospholipase A2 (phosphatidylglycerol, n-C18:1), EC 3.1.1.4
   H2O + Phosphatidylglycerol (dioctadec-11-enoyl, n-C18:1) -> 1-Acyl-sn-glycero-3-phosphoglycerol (n-C18:1) + H+ + octadecenoate (n-C18:1)  (cytoplasm)
   Genes: 272620.3.peg.4349
   MetaNetX MNXR69763

161. Lysophospholipase L1 (2-acylglycerophosphoglycerol, n-C18:1), EC 3.1.1.5
   1-Acyl-sn-glycero-3-phosphoglycerol (n-C18:1) + H2O -> Glycerophosphoglycerol + H+ + octadecenoate (n-C18:1)  (cytoplasm)
   Genes: 272620.3.peg.4354
   MetaNetX MNXR69346

162. Phospholipase A2 (phosphatidylglycerol, n-C18:0), EC 3.1.1.4
   H2O + Phosphatidylglycerol (dioctadecanoyl, n-C18:0) -> 1-Acyl-sn-glycero-3-phosphoglycerol (n-C18:0) + H+ + octadecanoate (n-C18:0)  (cytoplasm)
   Genes: 272620.3.peg.4349
   MetaNetX MNXR94265

163. Lysophospholipase L1 (2-acylglycerophosphoglycerol, n-C18:0), EC 3.1.1.5
   1-Acyl-sn-glycero-3-phosphoglycerol (n-C18:0) + H2O -> Glycerophosphoglycerol + H+ + octadecanoate (n-C18:0)  (cytoplasm)
   Genes: 272620.3.peg.4354
   MetaNetX MNXR94202

164. Phospholipase A2 (phosphatidylglycerol, n-C12:0), EC 3.1.1.4
   H2O + Phosphatidylglycerol (didodecanoyl, n-C12:0) -> 1-Acyl-sn-glycero-3-phosphoglycerol (n-C12:0) + laurate + H+  (cytoplasm)
   Genes: 272620.3.peg.4349
   MetaNetX MNXR94260

165. Lysophospholipase L1 (2-acylglycerophosphoglycerol, n-C12:0), EC 3.1.1.5
   1-Acyl-sn-glycero-3-phosphoglycerol (n-C12:0) + H2O -> laurate + Glycerophosphoglycerol + H+  (cytoplasm)
   Genes: 272620.3.peg.4354
   MetaNetX MNXR94197

166. anteisopentadecanoyl-CDPdiacylglycerol-serine O-phosphatidyltransferase, EC 2.7.8.8
   CDP-1,2-dianteisopentadecanoylglycerol (12-methyl-tetradecanoyl, anteiso-C15) + L-serine -> CMP + H+ + Phosphatidylserine (12-methyl-tetradecanoyl, anteiso-C15)  (cytoplasm)
   Genes: 272620.3.peg.2916
   MetaNetX MNXR28687

167. anteisopentadecanoyl-phosphatidylserine decarboxylase, EC 4.1.1.65
   H+ + Phosphatidylserine (12-methyl-tetradecanoyl, anteiso-C15) -> CO2 + Phosphatidylethanolamine (12-methyl-tetradecanoyl, anteiso-C15)  (cytoplasm)
   Genes: 272620.3.peg.4574
   MetaNetX MNXR28693

168. Phospholipase A2 (phosphatidate, n-C18:1), EC 3.1.1.4
   H2O + 1,2-dioctadec-11-enoyl-sn-glycerol 3-phosphate -> 1-octadec-11-enoyl-sn-glycerol 3-phosphate + H+ + octadecenoate (n-C18:1)  (cytoplasm)
   Genes: 272620.3.peg.4349
   MetaNetX MNXR69749

169. Lysophospholipase L1 (2-acylglycerophosphotidate, n-C18:1), EC 3.1.1.5
   1-octadec-11-enoyl-sn-glycerol 3-phosphate + H2O -> Glycerol 3-phosphate + H+ + octadecenoate (n-C18:1)  (cytoplasm)
   Genes: 272620.3.peg.4354
   MetaNetX MNXR69337

170. Phosphatidylserine syntase (n-C18:1), EC 2.7.8.8
   CDP-1,2-dioctadec-11-enoylglycerol + L-serine -> CMP + H+ + phosphatidylserine (dioctadec-11-enoyl, n-C18:1)  (cytoplasm)
   Genes: 272620.3.peg.2916
   MetaNetX MNXR69818

171. Phosphatidylserine decarboxylase (n-C18:1), EC 4.1.1.65
   H+ + phosphatidylserine (dioctadec-11-enoyl, n-C18:1) -> CO2 + phosphatidylethanolamine (dioctadec-11-enoyl, n-C18:1)  (cytoplasm)
   Genes: 272620.3.peg.4574
   MetaNetX MNXR69807

172. Phospholipase A1 (phosphatidylethanolamine, n-C18:1), EC 3.1.1.32
   H2O + phosphatidylethanolamine (dioctadec-11-enoyl, n-C18:1) -> 2-Acyl-sn-glycero-3-phosphoethanolamine (n-C18:1) + H+ + octadecenoate (n-C18:1)  (cytoplasm)
   Genes: 272620.3.peg.4349
   MetaNetX MNXR94248

173. Lysophospholipase L2 (2-acylglycerophosphoethanolamine, n-C18:1), EC 3.1.1.5
   2-Acyl-sn-glycero-3-phosphoethanolamine (n-C18:1) + H2O -> sn-Glycero-3-phosphoethanolamine + H+ + octadecenoate (n-C18:1)  (cytoplasm)
   Genes: 272620.3.peg.4354
   MetaNetX MNXR94220

174. Phospholipase A2 (phosphatidylethanolamine, n-C18:1), EC 3.1.1.4
   H2O + phosphatidylethanolamine (dioctadec-11-enoyl, n-C18:1) -> 1-Acyl-sn-glycero-3-phosphoethanolamine (n-C18:1) + H+ + octadecenoate (n-C18:1)  (cytoplasm)
   Genes: 272620.3.peg.4349
   MetaNetX MNXR80406

175. Lysophospholipase L1 (2-acylglycerophosphoethanolamine, n-C18:1), EC 3.1.1.5
   1-Acyl-sn-glycero-3-phosphoethanolamine (n-C18:1) + H2O -> sn-Glycero-3-phosphoethanolamine + H+ + octadecenoate (n-C18:1)  (cytoplasm)
   Genes: 272620.3.peg.4354
   MetaNetX MNXR80383

176. Phospholipase A2 (phosphatidate, n-C18:0), EC 3.1.1.4
   H2O + 1,2-dioctadecanoyl-sn-glycerol 3-phosphate -> 1-octadecanoyl-sn-glycerol 3-phosphate + H+ + octadecanoate (n-C18:0)  (cytoplasm)
   Genes: 272620.3.peg.4349
   MetaNetX MNXR83924

177. 1-octadecanoyl-sn-glycerol 3-phosphate O-acyltransferase (n-C18:0), EC 2.3.1.51
   1-octadecanoyl-sn-glycerol 3-phosphate + Octadecanoyl-ACP (n-C18:0ACP) -> acyl carrier protein + 1,2-dioctadecanoyl-sn-glycerol 3-phosphate  (cytoplasm)
   Genes: 272620.3.peg.3440
   MetaNetX MNXR81586

178. Lysophospholipase L1 (2-acylglycerophosphotidate, n-C18:0), EC 3.1.1.5
   1-octadecanoyl-sn-glycerol 3-phosphate + H2O -> Glycerol 3-phosphate + H+ + octadecanoate (n-C18:0)  (cytoplasm)
   Genes: 272620.3.peg.4354
   MetaNetX MNXR69336

179. Phosphatidylserine syntase (n-C18:0), EC 2.7.8.8
   CDP-1,2-dioctadecanoylglycerol + L-serine -> CMP + H+ + phosphatidylserine (dioctadecanoyl, n-C18:0)  (cytoplasm)
   Genes: 272620.3.peg.2916
   MetaNetX MNXR69817

180. Phosphatidylserine decarboxylase (n-C18:0), EC 4.1.1.65
   H+ + phosphatidylserine (dioctadecanoyl, n-C18:0) -> CO2 + phosphatidylethanolamine (dioctadecanoyl, n-C18:0)  (cytoplasm)
   Genes: 272620.3.peg.4574
   MetaNetX MNXR69806

181. Phospholipase A2 (phosphatidate, n-C16:1), EC 3.1.1.4
   H2O + 1,2-dihexadec-9-enoyl-sn-glycerol 3-phosphate -> 1-hexadec-9-enoyl-sn-glycerol 3-phosphate + H+ + Hexadecenoate (n-C16:1)  (cytoplasm)
   Genes: 272620.3.peg.4349
   MetaNetX MNXR80403

182. Lysophospholipase L1 (2-acylglycerophosphotidate, n-C16:1), EC 3.1.1.5
   1-hexadec-9-enoyl-sn-glycerol 3-phosphate + H2O -> Glycerol 3-phosphate + H+ + Hexadecenoate (n-C16:1)  (cytoplasm)
   Genes: 272620.3.peg.4354
   MetaNetX MNXR80380

183. Phosphatidylserine syntase (n-C16:1), EC 2.7.8.8
   CDP-1,2-dihexadec-9-enoylglycerol + L-serine -> CMP + H+ + phosphatidylserine (dihexadec-9-enoyl, n-C16:1)  (cytoplasm)
   Genes: 272620.3.peg.2916
   MetaNetX MNXR69816

184. Phosphatidylserine decarboxylase (n-C16:1), EC 4.1.1.65
   H+ + phosphatidylserine (dihexadec-9-enoyl, n-C16:1) -> CO2 + phosphatidylethanolamine (dihexadec-9enoyl, n-C16:1)  (cytoplasm)
   Genes: 272620.3.peg.4574
   MetaNetX MNXR84036

185. Phospholipase A1 (phosphatidylethanolamine, n-C16:1), EC 3.1.1.32
   H2O + phosphatidylethanolamine (dihexadec-9enoyl, n-C16:1) -> 2-Acyl-sn-glycero-3-phosphoethanolamine (n-C16:1) + H+ + Hexadecenoate (n-C16:1)  (cytoplasm)
   Genes: 272620.3.peg.4349
   MetaNetX MNXR94247

186. Lysophospholipase L2 (2-acylglycerophosphoethanolamine, n-C16:1), EC 3.1.1.5
   2-Acyl-sn-glycero-3-phosphoethanolamine (n-C16:1) + H2O -> sn-Glycero-3-phosphoethanolamine + H+ + Hexadecenoate (n-C16:1)  (cytoplasm)
   Genes: 272620.3.peg.4354
   MetaNetX MNXR94219

187. Phospholipase A2 (phosphatidylethanolamine, n-C16:1), EC 3.1.1.4
   H2O + phosphatidylethanolamine (dihexadec-9enoyl, n-C16:1) -> 1-Acyl-sn-glycero-3-phosphoethanolamine (n-C16:1) + H+ + Hexadecenoate (n-C16:1)  (cytoplasm)
   Genes: 272620.3.peg.4349
   MetaNetX MNXR94259

188. Lysophospholipase L1 (2-acylglycerophosphoethanolamine, n-C16:1), EC 3.1.1.5
   1-Acyl-sn-glycero-3-phosphoethanolamine (n-C16:1) + H2O -> sn-Glycero-3-phosphoethanolamine + H+ + Hexadecenoate (n-C16:1)  (cytoplasm)
   Genes: 272620.3.peg.4354
   MetaNetX MNXR94196

189. Phospholipase A2 (phosphatidate, n-C16:0), EC 3.1.1.4
   H2O + 1,2-dihexadecanoyl-sn-glycerol 3-phosphate -> 1-hexadecanoyl-sn-glycerol 3-phosphate + H+ + Hexadecanoate (n-C16:0)  (cytoplasm)
   Genes: 272620.3.peg.4349
   MetaNetX MNXR83923

190. 1-hexadecanoyl-sn-glycerol 3-phosphate O-acyltransferase (n-C16:0), EC 2.3.1.51
   1-hexadecanoyl-sn-glycerol 3-phosphate + Palmitoyl-ACP (n-C16:0ACP) -> acyl carrier protein + 1,2-dihexadecanoyl-sn-glycerol 3-phosphate  (cytoplasm)
   Genes: 272620.3.peg.3440
   MetaNetX MNXR81583

191. Lysophospholipase L1 (2-acylglycerophosphotidate, n-C16:0), EC 3.1.1.5
   1-hexadecanoyl-sn-glycerol 3-phosphate + H2O -> Glycerol 3-phosphate + H+ + Hexadecanoate (n-C16:0)  (cytoplasm)
   Genes: 272620.3.peg.4354
   MetaNetX MNXR69334

192. Phosphatidylserine syntase (n-C16:0), EC 2.7.8.8
   CDP-1,2-dihexadecanoylglycerol + L-serine -> CMP + H+ + phosphatidylserine (dihexadecanoyl, n-C16:0)  (cytoplasm)
   Genes: 272620.3.peg.2916
   MetaNetX MNXR69815

193. Phosphatidylserine decarboxylase (n-C16:0), EC 4.1.1.65
   H+ + phosphatidylserine (dihexadecanoyl, n-C16:0) -> CO2 + phosphatidylethanolamine (dihexadecanoyl, n-C16:0)  (cytoplasm)
   Genes: 272620.3.peg.4574
   MetaNetX MNXR69804

194. Phospholipase A1 (phosphatidylethanolamine, n-C16:0), EC 3.1.1.32
   H2O + phosphatidylethanolamine (dihexadecanoyl, n-C16:0) -> 2-Acyl-sn-glycero-3-phosphoethanolamine (n-C16:0) + H+ + Hexadecanoate (n-C16:0)  (cytoplasm)
   Genes: 272620.3.peg.4349
   MetaNetX MNXR69731

195. Lysophospholipase L2 (2-acylglycerophosphoethanolamine, n-C16:0), EC 3.1.1.5
   2-Acyl-sn-glycero-3-phosphoethanolamine (n-C16:0) + H2O -> sn-Glycero-3-phosphoethanolamine + H+ + Hexadecanoate (n-C16:0)  (cytoplasm)
   Genes: 272620.3.peg.4354
   MetaNetX MNXR69370

196. Phospholipase A2 (phosphatidylethanolamine, n-C16:0), EC 3.1.1.4
   H2O + phosphatidylethanolamine (dihexadecanoyl, n-C16:0) -> 1-Acyl-sn-glycero-3-phosphoethanolamine (n-C16:0) + H+ + Hexadecanoate (n-C16:0)  (cytoplasm)
   Genes: 272620.3.peg.4349
   MetaNetX MNXR94258

197. Lysophospholipase L1 (2-acylglycerophosphoethanolamine, n-C16:0), EC 3.1.1.5
   1-Acyl-sn-glycero-3-phosphoethanolamine (n-C16:0) + H2O -> sn-Glycero-3-phosphoethanolamine + H+ + Hexadecanoate (n-C16:0)  (cytoplasm)
   Genes: 272620.3.peg.4354
   MetaNetX MNXR3279

198. Phospholipase A2 (phosphatidate, n-C14:1), EC 3.1.1.4
   H2O + 1,2-ditetradec-7-enoyl-sn-glycerol 3-phosphate -> 1-tetradec-7-enoyl-sn-glycerol 3-phosphate + H+ + tetradecenoate (n-C14:1)  (cytoplasm)
   Genes: 272620.3.peg.4349
   MetaNetX MNXR69745

199. Lysophospholipase L1 (2-acylglycerophosphotidate, n-C14:1), EC 3.1.1.5
   1-tetradec-7-enoyl-sn-glycerol 3-phosphate + H2O -> Glycerol 3-phosphate + H+ + tetradecenoate (n-C14:1)  (cytoplasm)
   Genes: 272620.3.peg.4354
   MetaNetX MNXR69333

200. Phosphatidylserine syntase (n-C14:1), EC 2.7.8.8
   CDP-1,2-ditetradec-7-enoylglycerol + L-serine -> CMP + H+ + phosphatidylserine (ditetradec-7-enoyl, n-C14:1)  (cytoplasm)
   Genes: 272620.3.peg.2916
   MetaNetX MNXR69814

201. Phosphatidylserine decarboxylase (n-C14:1), EC 4.1.1.65
   H+ + phosphatidylserine (ditetradec-7-enoyl, n-C14:1) -> CO2 + phosphatidylethanolamine (ditetradec-7-enoyl, n-C14:1)  (cytoplasm)
   Genes: 272620.3.peg.4574
   MetaNetX MNXR94266

202. Phospholipase A1 (phosphatidylethanolamine, n-C14:1), EC 3.1.1.32
   H2O + phosphatidylethanolamine (ditetradec-7-enoyl, n-C14:1) -> 2-Acyl-sn-glycero-3-phosphoethanolamine (n-C14:1) + H+ + tetradecenoate (n-C14:1)  (cytoplasm)
   Genes: 272620.3.peg.4349
   MetaNetX MNXR94246

203. Lysophospholipase L2 (2-acylglycerophosphoethanolamine, n-C14:1), EC 3.1.1.5
   2-Acyl-sn-glycero-3-phosphoethanolamine (n-C14:1) + H2O -> sn-Glycero-3-phosphoethanolamine + H+ + tetradecenoate (n-C14:1)  (cytoplasm)
   Genes: 272620.3.peg.4354
   MetaNetX MNXR94218

204. Phospholipase A2 (phosphatidylethanolamine, n-C14:1), EC 3.1.1.4
   H2O + phosphatidylethanolamine (ditetradec-7-enoyl, n-C14:1) -> 1-Acyl-sn-glycero-3-phosphoethanolamine (n-C14:1) + H+ + tetradecenoate (n-C14:1)  (cytoplasm)
   Genes: 272620.3.peg.4349
   MetaNetX MNXR94257

205. Lysophospholipase L1 (2-acylglycerophosphoethanolamine, n-C14:1), EC 3.1.1.5
   1-Acyl-sn-glycero-3-phosphoethanolamine (n-C14:1) + H2O -> sn-Glycero-3-phosphoethanolamine + H+ + tetradecenoate (n-C14:1)  (cytoplasm)
   Genes: 272620.3.peg.4354
   MetaNetX MNXR94195

206. Phospholipase A2 (phosphatidate, n-C12:0), EC 3.1.1.4
   H2O + 1,2-didodecanoyl-sn-glycerol 3-phosphate -> 1-acyl-sn-glycerol 3-phosphate(2-) + laurate + H+  (cytoplasm)
   Genes: 272620.3.peg.4349
   MetaNetX MNXR69743

207. Lysophospholipase L1 (2-acylglycerophosphotidate, n-C12:0), EC 3.1.1.5
   1-acyl-sn-glycerol 3-phosphate(2-) + H2O -> laurate + Glycerol 3-phosphate + H+  (cytoplasm)
   Genes: 272620.3.peg.4354
   MetaNetX MNXR3269

208. Phosphatidylserine syntase (n-C12:0), EC 2.7.8.8
   CDP-1,2-didodecanoylglycerol + L-serine -> CMP + H+ + phosphatidylserine (didodecanoyl, n-C12:0)  (cytoplasm)
   Genes: 272620.3.peg.2916
   MetaNetX MNXR69812

209. Phosphatidylserine decarboxylase (n-C12:0), EC 4.1.1.65
   H+ + phosphatidylserine (didodecanoyl, n-C12:0) -> CO2 + phosphatidylethanolamine (didodecanoyl, n-C12:0)  (cytoplasm)
   Genes: 272620.3.peg.4574
   MetaNetX MNXR84034

210. Phospholipase A1 (phosphatidylethanolamine, n-C12:0), EC 3.1.1.32
   H2O + phosphatidylethanolamine (didodecanoyl, n-C12:0) -> 2-Acyl-sn-glycero-3-phosphoethanolamine (n-C12:0) + laurate + H+  (cytoplasm)
   Genes: 272620.3.peg.4349
   MetaNetX MNXR94245

211. Lysophospholipase L2 (2-acylglycerophosphoethanolamine, n-C12:0), EC 3.1.1.5
   2-Acyl-sn-glycero-3-phosphoethanolamine (n-C12:0) + H2O -> laurate + sn-Glycero-3-phosphoethanolamine + H+  (cytoplasm)
   Genes: 272620.3.peg.4354
   MetaNetX MNXR94217

212. Phospholipase A2 (phosphatidylethanolamine, n-C12:0), EC 3.1.1.4
   H2O + phosphatidylethanolamine (didodecanoyl, n-C12:0) -> 1-Acyl-sn-glycero-3-phosphoethanolamine (n-C12:0) + laurate + H+  (cytoplasm)
   Genes: 272620.3.peg.4349
   MetaNetX MNXR94256

213. Lysophospholipase L1 (2-acylglycerophosphoethanolamine, n-C12:0), EC 3.1.1.5
   1-Acyl-sn-glycero-3-phosphoethanolamine (n-C12:0) + H2O -> laurate + sn-Glycero-3-phosphoethanolamine + H+  (cytoplasm)
   Genes: 272620.3.peg.4354
   MetaNetX MNXR94194

214. Phosphatidylserine syntase (n-C14:0), EC 2.7.8.8
   CDP-1,2-ditetradecanoylglycerol + L-serine -> CMP + H+ + phosphatidylserine (ditetradecanoyl, n-C14:0)  (cytoplasm)
   Genes: 272620.3.peg.2916
   MetaNetX MNXR69813

215. Phosphatidylserine decarboxylase (n-C14:0), EC 4.1.1.65
   H+ + phosphatidylserine (ditetradecanoyl, n-C14:0) -> CO2 + phosphatidylethanolamine (ditetradecanoyl, n-C14:0)  (cytoplasm)
   Genes: 272620.3.peg.4574
   MetaNetX MNXR69802

216. Phospholipase A1 (phosphatidylethanolamine, n-C14:0), EC 3.1.1.32
   H2O + phosphatidylethanolamine (ditetradecanoyl, n-C14:0) -> 2-Acyl-sn-glycero-3-phosphoethanolamine (n-C14:0) + H+ + tetradecanoate (n-C14:0)  (cytoplasm)
   Genes: 272620.3.peg.4349
   MetaNetX MNXR4313

217. Lysophospholipase L2 (2-acylglycerophosphoethanolamine, n-C14:0), EC 3.1.1.5
   2-Acyl-sn-glycero-3-phosphoethanolamine (n-C14:0) + H2O -> sn-Glycero-3-phosphoethanolamine + H+ + tetradecanoate (n-C14:0)  (cytoplasm)
   Genes: 272620.3.peg.4354
   MetaNetX MNXR3312

218. Phospholipase A2 (phosphatidylethanolamine, n-C14:0), EC 3.1.1.4
   H2O + phosphatidylethanolamine (ditetradecanoyl, n-C14:0) -> 1-Acyl-sn-glycero-3-phosphoethanolamine (n-C14:0) + H+ + tetradecanoate (n-C14:0)  (cytoplasm)
   Genes: 272620.3.peg.4349
   MetaNetX MNXR4335

219. Lysophospholipase L1 (2-acylglycerophosphoethanolamine, n-C14:0), EC 3.1.1.5
   1-Acyl-sn-glycero-3-phosphoethanolamine (n-C14:0) + H2O -> sn-Glycero-3-phosphoethanolamine + H+ + tetradecanoate (n-C14:0)  (cytoplasm)
   Genes: 272620.3.peg.4354
   MetaNetX MNXR3277

220. 6-carboxyhexanoate-CoA ligase, EC 6.2.1.14
   ATP + CoA + Pimelate -> AMP + Pimeloyl-CoA + Diphosphate  (cytoplasm)
   MetaNetX MNXR1141

221. diacylglycerol kinase (n-C12:0), EC 2.7.1.107
   1,2-Diacyl-sn-glycerol (didodecanoyl, n-C12:0) + ATP -> ADP + H+ + 1,2-didodecanoyl-sn-glycerol 3-phosphate  (cytoplasm)
   Genes: 272620.3.peg.4448
   MetaNetX MNXR94179

222. diacylglycerol kinase (n-C14:0), EC 2.7.1.107
   1,2-Diacyl-sn-glycerol (ditetradecanoyl, n-C14:0) + ATP -> ADP + H+ + 1,2-ditetradecanoyl-sn-glycerol 3-phosphate  (cytoplasm)
   Genes: 272620.3.peg.4448
   MetaNetX MNXR94180

223. diacylglycerol kinase (n-C14:1), EC 2.7.1.107
   1,2-Diacyl-sn-glycerol (ditetradec-7-enoyl, n-C14:1) + ATP -> ADP + H+ + 1,2-ditetradec-7-enoyl-sn-glycerol 3-phosphate  (cytoplasm)
   Genes: 272620.3.peg.4448
   MetaNetX MNXR94181

224. diacylglycerol kinase (n-C16:0), EC 2.7.1.107
   1,2-Diacyl-sn-glycerol (dihexadecanoyl, n-C16:0) + ATP -> ADP + H+ + 1,2-dihexadecanoyl-sn-glycerol 3-phosphate  (cytoplasm)
   Genes: 272620.3.peg.4448
   MetaNetX MNXR82117

225. diacylglycerol kinase (n-C16:1), EC 2.7.1.107
   1,2-Diacyl-sn-glycerol (dihexadec-9-enoyl, n-C16:1) + ATP -> ADP + H+ + 1,2-dihexadec-9-enoyl-sn-glycerol 3-phosphate  (cytoplasm)
   Genes: 272620.3.peg.4448
   MetaNetX MNXR94182

226. diacylglycerol kinase (n-C18:0), EC 2.7.1.107
   1,2-Diacyl-sn-glycerol (dioctadecanoyl, n-C18:0) + ATP -> ADP + H+ + 1,2-dioctadecanoyl-sn-glycerol 3-phosphate  (cytoplasm)
   Genes: 272620.3.peg.4448
   MetaNetX MNXR94183

227. diacylglycerol kinase (n-C18:1), EC 2.7.1.107
   1,2-Diacyl-sn-glycerol (dioctadec-11-enoyl, n-C18:1) + ATP -> ADP + H+ + 1,2-dioctadec-11-enoyl-sn-glycerol 3-phosphate  (cytoplasm)
   Genes: 272620.3.peg.4448
   MetaNetX MNXR94184

228. Glycerophosphodiester Phosphodiesterase (Glycerophosphocholine), EC 3.1.4.2, 3.1.4.46
   sn-Glycero-3-phosphocholine + H2O -> Choline + Glycerol 3-phosphate + H+  (cytoplasm)
   Genes: 272620.3.peg.2650 or 272620.3.peg.3851
   Rhea 16064; KEGG R01030; MetaNetX MNXR100410

229. anteisoheptadecanoyl-Diacylglycerol kinase, EC 2.7.1.107
   1,2-Dianteisoheptadecanoyl-sn-glycerol + ATP -> ADP + H+ + 1,2-dianteisoheptadecanoyl-sn-glycerol 3-phosphate (14-methyl-hexadecanoyl, anteiso-C17)  (cytoplasm)
   Genes: 272620.3.peg.4448
   MetaNetX MNXR28711

230. anteisopentadecanoyl-Diacylglycerol kinase, EC 2.7.1.107
   1,2-Dianteisopentadecanoyl-sn-glycerol + ATP -> ADP + H+ + 1,2-dianteisopentadecanoyl-sn-glycerol 3-phosphate (12-methyl-tetradecanoyl, anteiso-C15)  (cytoplasm)
   Genes: 272620.3.peg.4448
   MetaNetX MNXR28714

231. isoheptadecanoyl-Diacylglycerol kinase, EC 2.7.1.107
   1,2-Diisoheptadecanoyl-sn-glycerol + ATP -> ADP + H+ + 1,2-diisoheptadecanoyl-sn-glycerol 3-phosphate (15-methyl-hexadecanoyl, iso-C17)  (cytoplasm)
   Genes: 272620.3.peg.4448
   MetaNetX MNXR28710

232. isohexadecanoyl-Diacylglycerol kinase, EC 2.7.1.107
   1,2-Diisohexadecanoyl-sn-glycerol + ATP -> ADP + H+ + 1,2-diisohexadecanoyl-sn-glycerol 3-phosphate (14-methyl-pentadecanoyl, iso-C16)  (cytoplasm)
   Genes: 272620.3.peg.4448
   MetaNetX MNXR28715

233. isopentadecanoyl-Diacylglycerol kinase, EC 2.7.1.107
   1,2-Diisopentadecanoyl-sn-glycerol + ATP -> ADP + H+ + 1,2-diisopentadecanoyl-sn-glycerol 3-phosphate (13-methyl-tetradecanoyl, iso-C15)  (cytoplasm)
   Genes: 272620.3.peg.4448
   MetaNetX MNXR28713

234. isotetradecanoyl-Diacylglycerol kinase, EC 2.7.1.107
   1,2-Diisotetradecanoyl-sn-glycerol + ATP -> ADP + H+ + 1,2-diisotetradecanoyl-sn-glycerol 3-phosphate (12-methyl-tridecanoyl, iso-C14)  (cytoplasm)
   Genes: 272620.3.peg.4448
   MetaNetX MNXR28712

235. Lysophospholipase L2 (2-acylglycerophosphoethanolamine, n-C18:0), EC 3.1.1.5
   2-Acyl-sn-glycero-3-phosphoethanolamine (n-C18:0) + H2O -> sn-Glycero-3-phosphoethanolamine + H+ + octadecanoate (n-C18:0)  (cytoplasm)
   Genes: 272620.3.peg.4354
   MetaNetX MNXR69371